Merged_Matrix_Aarash_Sampling (opencobra/cobratoolbox): Reactions with no subsystem (part 42 of 165)
Organism: Escherichia coli str. K-12 substr. MG1655
21493 reactions and 207 genes.

reaction | equation | compartment | EC | gene rule | PMID
tl_elo_b2022_10_rib1 | 3540 EF-G.GTP + 120 EF-Tu.GTP.ala1-tRNA + 70 EF-Tu.GTP.ala2-tRNA + 230 EF-Tu.GTP.arg1-tRNA + 10 EF-Tu.GTP.argU-tRNA + 90 EF-Tu.GTP.asn1-tRNA + 300 EF-Tu.GTP.asp1-tRNA + 60 EF-Tu.GTP.cysT-tRNA + 110 EF-Tu.GTP.gln1-tRNA + 60 EF-Tu.GTP.gln2-tRNA + 220 EF-Tu.GTP.glu1-tRNA + 260 EF-Tu.GTP.gly1-tRNA + 40 EF-Tu.GTP.glyT-tRNA + 120 EF-Tu.GTP.hisR-tRNA + 200 EF-Tu.GTP.ile1-tRNA + 230 EF-Tu.GTP.leu1-tRNA + 90 EF-Tu.GTP.leuU-tRNA + 30 EF-Tu.GTP.leuW-tRNA + 10 EF-Tu.GTP.leuZ-tRNA + 190 EF-Tu.GTP.lys1-tRNA + 110 EF-Tu.GTP.met1-tRNA + 180 EF-Tu.GTP.phe1-tRNA + 90 EF-Tu.GTP.pro1-tRNA + 20 EF-Tu.GTP.proL-tRNA + 20 EF-Tu.GTP.proM-tRNA + 10 EF-Tu.GTP.ser2-tRNA + 40 EF-Tu.GTP.ser3-tRNA + 10 EF-Tu.GTP.serT-tRNA + 80 EF-Tu.GTP.serV-tRNA + 160 EF-Tu.GTP.thr1-tRNA + 20 EF-Tu.GTP.thr2-tRNA + 20 EF-Tu.GTP.thr3-tRNA + 10 EF-Tu.GTP.thrU-tRNA + 20 EF-Tu.GTP.trpT-tRNA + 100 EF-Tu.GTP.tyr1-tRNA + 170 EF-Tu.GTP.val1-tRNA + 20 EF-Tu.GTP.val2-tRNA + 20 EF-Tu.GTP.val3-tRNA + 17700 mg2 + rib_ini_b2022_10 → rib_70_elo1_b2022_10_cplx | several | - | - | -
tl_elo_b2022_10_rib2 | 3530 H2O + rib_70_elo1_b2022_10_cplx → 3530 EF-G.GDP + 3530 EF-Tu.GDP + 120 ala1_tRNA + 70 ala2_tRNA + 230 arg1_tRNA + 10 argU_tRNA + 90 asn1_tRNA + 300 asp1_tRNA + 60 cysT_tRNA + 10 fmet_tRNA + 110 gln1_tRNA + 60 gln2_tRNA + 220 glu1_tRNA + 260 gly1_tRNA + 40 glyT_tRNA + 7060 H+ + 120 hisR_tRNA + 200 ile1_tRNA + 220 leu1_tRNA + 90 leuU_tRNA + 30 leuW_tRNA + 10 leuZ_tRNA + 190 lys1_tRNA + 110 met1_tRNA + 17700 mg2 + 180 phe1_tRNA + 7060 Phosphate + 90 pro1_tRNA + 20 proL_tRNA + 20 proM_tRNA + rib_70_elo2_b2022_10_cplx + 10 ser2_tRNA + 40 ser3_tRNA + 10 serT_tRNA + 80 serV_tRNA + 160 thr1_tRNA + 20 thr2_tRNA + 20 thr3_tRNA + 10 thrU_tRNA + 20 trpT_tRNA + 100 tyr1_tRNA + 170 val1_tRNA + 20 val2_tRNA + 20 val3_tRNA | several | - | - | -
tl_elo_b2022_1_rib1 | 354 EF-G.GTP + 12 EF-Tu.GTP.ala1-tRNA + 7 EF-Tu.GTP.ala2-tRNA + 23 EF-Tu.GTP.arg1-tRNA + EF-Tu.GTP.argU-tRNA + 9 EF-Tu.GTP.asn1-tRNA + 30 EF-Tu.GTP.asp1-tRNA + 6 EF-Tu.GTP.cysT-tRNA + 11 EF-Tu.GTP.gln1-tRNA + 6 EF-Tu.GTP.gln2-tRNA + 22 EF-Tu.GTP.glu1-tRNA + 26 EF-Tu.GTP.gly1-tRNA + 4 EF-Tu.GTP.glyT-tRNA + 12 EF-Tu.GTP.hisR-tRNA + 20 EF-Tu.GTP.ile1-tRNA + 23 EF-Tu.GTP.leu1-tRNA + 9 EF-Tu.GTP.leuU-tRNA + 3 EF-Tu.GTP.leuW-tRNA + EF-Tu.GTP.leuZ-tRNA + 19 EF-Tu.GTP.lys1-tRNA + 11 EF-Tu.GTP.met1-tRNA + 18 EF-Tu.GTP.phe1-tRNA + 9 EF-Tu.GTP.pro1-tRNA + 2 EF-Tu.GTP.proL-tRNA + 2 EF-Tu.GTP.proM-tRNA + EF-Tu.GTP.ser2-tRNA + 4 EF-Tu.GTP.ser3-tRNA + EF-Tu.GTP.serT-tRNA + 8 EF-Tu.GTP.serV-tRNA + 16 EF-Tu.GTP.thr1-tRNA + 2 EF-Tu.GTP.thr2-tRNA + 2 EF-Tu.GTP.thr3-tRNA + EF-Tu.GTP.thrU-tRNA + 2 EF-Tu.GTP.trpT-tRNA + 10 EF-Tu.GTP.tyr1-tRNA + 17 EF-Tu.GTP.val1-tRNA + 2 EF-Tu.GTP.val2-tRNA + 2 EF-Tu.GTP.val3-tRNA + 1770 mg2 + rib_ini_b2022_1 → rib_70_elo1_b2022_1_cplx | several | - | - | -
tl_elo_b2022_1_rib2 | 353 H2O + rib_70_elo1_b2022_1_cplx → 353 EF-G.GDP + 353 EF-Tu.GDP + 12 ala1_tRNA + 7 ala2_tRNA + 23 arg1_tRNA + argU_tRNA + 9 asn1_tRNA + 30 asp1_tRNA + 6 cysT_tRNA + fmet_tRNA + 11 gln1_tRNA + 6 gln2_tRNA + 22 glu1_tRNA + 26 gly1_tRNA + 4 glyT_tRNA + 706 H+ + 12 hisR_tRNA + 20 ile1_tRNA + 22 leu1_tRNA + 9 leuU_tRNA + 3 leuW_tRNA + leuZ_tRNA + 19 lys1_tRNA + 11 met1_tRNA + 1770 mg2 + 18 phe1_tRNA + 706 Phosphate + 9 pro1_tRNA + 2 proL_tRNA + 2 proM_tRNA + rib_70_elo2_b2022_1_cplx + ser2_tRNA + 4 ser3_tRNA + serT_tRNA + 8 serV_tRNA + 16 thr1_tRNA + 2 thr2_tRNA + 2 thr3_tRNA + thrU_tRNA + 2 trpT_tRNA + 10 tyr1_tRNA + 17 val1_tRNA + 2 val2_tRNA + 2 val3_tRNA | several | - | - | -
tl_elo_b2022_20_rib1 | 7080 EF-G.GTP + 240 EF-Tu.GTP.ala1-tRNA + 140 EF-Tu.GTP.ala2-tRNA + 460 EF-Tu.GTP.arg1-tRNA + 20 EF-Tu.GTP.argU-tRNA + 180 EF-Tu.GTP.asn1-tRNA + 600 EF-Tu.GTP.asp1-tRNA + 120 EF-Tu.GTP.cysT-tRNA + 220 EF-Tu.GTP.gln1-tRNA + 120 EF-Tu.GTP.gln2-tRNA + 440 EF-Tu.GTP.glu1-tRNA + 520 EF-Tu.GTP.gly1-tRNA + 80 EF-Tu.GTP.glyT-tRNA + 240 EF-Tu.GTP.hisR-tRNA + 400 EF-Tu.GTP.ile1-tRNA + 460 EF-Tu.GTP.leu1-tRNA + 180 EF-Tu.GTP.leuU-tRNA + 60 EF-Tu.GTP.leuW-tRNA + 20 EF-Tu.GTP.leuZ-tRNA + 380 EF-Tu.GTP.lys1-tRNA + 220 EF-Tu.GTP.met1-tRNA + 360 EF-Tu.GTP.phe1-tRNA + 180 EF-Tu.GTP.pro1-tRNA + 40 EF-Tu.GTP.proL-tRNA + 40 EF-Tu.GTP.proM-tRNA + 20 EF-Tu.GTP.ser2-tRNA + 80 EF-Tu.GTP.ser3-tRNA + 20 EF-Tu.GTP.serT-tRNA + 160 EF-Tu.GTP.serV-tRNA + 320 EF-Tu.GTP.thr1-tRNA + 40 EF-Tu.GTP.thr2-tRNA + 40 EF-Tu.GTP.thr3-tRNA + 20 EF-Tu.GTP.thrU-tRNA + 40 EF-Tu.GTP.trpT-tRNA + 200 EF-Tu.GTP.tyr1-tRNA + 340 EF-Tu.GTP.val1-tRNA + 40 EF-Tu.GTP.val2-tRNA + 40 EF-Tu.GTP.val3-tRNA + 35400 mg2 + rib_ini_b2022_20 → rib_70_elo1_b2022_20_cplx | several | - | - | -
tl_elo_b2022_20_rib2 | 7060 H2O + rib_70_elo1_b2022_20_cplx → 7060 EF-G.GDP + 7060 EF-Tu.GDP + 240 ala1_tRNA + 140 ala2_tRNA + 460 arg1_tRNA + 20 argU_tRNA + 180 asn1_tRNA + 600 asp1_tRNA + 120 cysT_tRNA + 20 fmet_tRNA + 220 gln1_tRNA + 120 gln2_tRNA + 440 glu1_tRNA + 520 gly1_tRNA + 80 glyT_tRNA + 14120 H+ + 240 hisR_tRNA + 400 ile1_tRNA + 440 leu1_tRNA + 180 leuU_tRNA + 60 leuW_tRNA + 20 leuZ_tRNA + 380 lys1_tRNA + 220 met1_tRNA + 35400 mg2 + 360 phe1_tRNA + 14120 Phosphate + 180 pro1_tRNA + 40 proL_tRNA + 40 proM_tRNA + rib_70_elo2_b2022_20_cplx + 20 ser2_tRNA + 80 ser3_tRNA + 20 serT_tRNA + 160 serV_tRNA + 320 thr1_tRNA + 40 thr2_tRNA + 40 thr3_tRNA + 20 thrU_tRNA + 40 trpT_tRNA + 200 tyr1_tRNA + 340 val1_tRNA + 40 val2_tRNA + 40 val3_tRNA | several | - | - | -
tl_elo_b2023_11_rib1 | 2145 EF-G.GTP + 121 EF-Tu.GTP.ala1-tRNA + 66 EF-Tu.GTP.ala2-tRNA + 88 EF-Tu.GTP.arg1-tRNA + 11 EF-Tu.GTP.argX-tRNA + 110 EF-Tu.GTP.asn1-tRNA + 132 EF-Tu.GTP.asp1-tRNA + 44 EF-Tu.GTP.cysT-tRNA + 55 EF-Tu.GTP.gln1-tRNA + 44 EF-Tu.GTP.gln2-tRNA + 110 EF-Tu.GTP.glu1-tRNA + 165 EF-Tu.GTP.gly1-tRNA + 33 EF-Tu.GTP.glyU-tRNA + 44 EF-Tu.GTP.hisR-tRNA + 88 EF-Tu.GTP.ile1-tRNA + 143 EF-Tu.GTP.leu1-tRNA + 33 EF-Tu.GTP.leu2-tRNA + 22 EF-Tu.GTP.leuU-tRNA + 22 EF-Tu.GTP.leuZ-tRNA + 88 EF-Tu.GTP.lys1-tRNA + 66 EF-Tu.GTP.met1-tRNA + 110 EF-Tu.GTP.phe1-tRNA + 88 EF-Tu.GTP.pro1-tRNA + 22 EF-Tu.GTP.proL-tRNA + 22 EF-Tu.GTP.proM-tRNA + 22 EF-Tu.GTP.ser2-tRNA + 11 EF-Tu.GTP.ser3-tRNA + 44 EF-Tu.GTP.serV-tRNA + 55 EF-Tu.GTP.thr1-tRNA + 11 EF-Tu.GTP.thr2-tRNA + 22 EF-Tu.GTP.trpT-tRNA + 77 EF-Tu.GTP.tyr1-tRNA + 99 EF-Tu.GTP.val1-tRNA + 44 EF-Tu.GTP.val2-tRNA + 33 EF-Tu.GTP.val3-tRNA + 10725 mg2 + rib_ini_b2023_11 → rib_70_elo1_b2023_11_cplx | several | - | - | -
tl_elo_b2023_11_rib2 | 2134 H2O + rib_70_elo1_b2023_11_cplx → 2134 EF-G.GDP + 2134 EF-Tu.GDP + 121 ala1_tRNA + 66 ala2_tRNA + 88 arg1_tRNA + 11 argX_tRNA + 110 asn1_tRNA + 132 asp1_tRNA + 44 cysT_tRNA + 11 fmet_tRNA + 55 gln1_tRNA + 44 gln2_tRNA + 110 glu1_tRNA + 165 gly1_tRNA + 33 glyU_tRNA + 4268 H+ + 44 hisR_tRNA + 88 ile1_tRNA + 143 leu1_tRNA + 33 leu2_tRNA + 22 leuU_tRNA + 22 leuZ_tRNA + 88 lys1_tRNA + 55 met1_tRNA + 10725 mg2 + 110 phe1_tRNA + 4268 Phosphate + 88 pro1_tRNA + 22 proL_tRNA + 22 proM_tRNA + rib_70_elo2_b2023_11_cplx + 22 ser2_tRNA + 11 ser3_tRNA + 44 serV_tRNA + 55 thr1_tRNA + 11 thr2_tRNA + 22 trpT_tRNA + 77 tyr1_tRNA + 99 val1_tRNA + 44 val2_tRNA + 33 val3_tRNA | several | - | - | -
tl_elo_b2023_1_rib1 | 195 EF-G.GTP + 11 EF-Tu.GTP.ala1-tRNA + 6 EF-Tu.GTP.ala2-tRNA + 8 EF-Tu.GTP.arg1-tRNA + EF-Tu.GTP.argX-tRNA + 10 EF-Tu.GTP.asn1-tRNA + 12 EF-Tu.GTP.asp1-tRNA + 4 EF-Tu.GTP.cysT-tRNA + 5 EF-Tu.GTP.gln1-tRNA + 4 EF-Tu.GTP.gln2-tRNA + 10 EF-Tu.GTP.glu1-tRNA + 15 EF-Tu.GTP.gly1-tRNA + 3 EF-Tu.GTP.glyU-tRNA + 4 EF-Tu.GTP.hisR-tRNA + 8 EF-Tu.GTP.ile1-tRNA + 13 EF-Tu.GTP.leu1-tRNA + 3 EF-Tu.GTP.leu2-tRNA + 2 EF-Tu.GTP.leuU-tRNA + 2 EF-Tu.GTP.leuZ-tRNA + 8 EF-Tu.GTP.lys1-tRNA + 6 EF-Tu.GTP.met1-tRNA + 10 EF-Tu.GTP.phe1-tRNA + 8 EF-Tu.GTP.pro1-tRNA + 2 EF-Tu.GTP.proL-tRNA + 2 EF-Tu.GTP.proM-tRNA + 2 EF-Tu.GTP.ser2-tRNA + EF-Tu.GTP.ser3-tRNA + 4 EF-Tu.GTP.serV-tRNA + 5 EF-Tu.GTP.thr1-tRNA + EF-Tu.GTP.thr2-tRNA + 2 EF-Tu.GTP.trpT-tRNA + 7 EF-Tu.GTP.tyr1-tRNA + 9 EF-Tu.GTP.val1-tRNA + 4 EF-Tu.GTP.val2-tRNA + 3 EF-Tu.GTP.val3-tRNA + 975 mg2 + rib_ini_b2023_1 → rib_70_elo1_b2023_1_cplx | several | - | - | -
tl_elo_b2023_1_rib2 | 194 H2O + rib_70_elo1_b2023_1_cplx → 194 EF-G.GDP + 194 EF-Tu.GDP + 11 ala1_tRNA + 6 ala2_tRNA + 8 arg1_tRNA + argX_tRNA + 10 asn1_tRNA + 12 asp1_tRNA + 4 cysT_tRNA + fmet_tRNA + 5 gln1_tRNA + 4 gln2_tRNA + 10 glu1_tRNA + 15 gly1_tRNA + 3 glyU_tRNA + 388 H+ + 4 hisR_tRNA + 8 ile1_tRNA + 13 leu1_tRNA + 3 leu2_tRNA + 2 leuU_tRNA + 2 leuZ_tRNA + 8 lys1_tRNA + 5 met1_tRNA + 975 mg2 + 10 phe1_tRNA + 388 Phosphate + 8 pro1_tRNA + 2 proL_tRNA + 2 proM_tRNA + rib_70_elo2_b2023_1_cplx + 2 ser2_tRNA + ser3_tRNA + 4 serV_tRNA + 5 thr1_tRNA + thr2_tRNA + 2 trpT_tRNA + 7 tyr1_tRNA + 9 val1_tRNA + 4 val2_tRNA + 3 val3_tRNA | several | - | - | -
tl_elo_b2023_5_rib1 | 975 EF-G.GTP + 55 EF-Tu.GTP.ala1-tRNA + 30 EF-Tu.GTP.ala2-tRNA + 40 EF-Tu.GTP.arg1-tRNA + 5 EF-Tu.GTP.argX-tRNA + 50 EF-Tu.GTP.asn1-tRNA + 60 EF-Tu.GTP.asp1-tRNA + 20 EF-Tu.GTP.cysT-tRNA + 25 EF-Tu.GTP.gln1-tRNA + 20 EF-Tu.GTP.gln2-tRNA + 50 EF-Tu.GTP.glu1-tRNA + 75 EF-Tu.GTP.gly1-tRNA + 15 EF-Tu.GTP.glyU-tRNA + 20 EF-Tu.GTP.hisR-tRNA + 40 EF-Tu.GTP.ile1-tRNA + 65 EF-Tu.GTP.leu1-tRNA + 15 EF-Tu.GTP.leu2-tRNA + 10 EF-Tu.GTP.leuU-tRNA + 10 EF-Tu.GTP.leuZ-tRNA + 40 EF-Tu.GTP.lys1-tRNA + 30 EF-Tu.GTP.met1-tRNA + 50 EF-Tu.GTP.phe1-tRNA + 40 EF-Tu.GTP.pro1-tRNA + 10 EF-Tu.GTP.proL-tRNA + 10 EF-Tu.GTP.proM-tRNA + 10 EF-Tu.GTP.ser2-tRNA + 5 EF-Tu.GTP.ser3-tRNA + 20 EF-Tu.GTP.serV-tRNA + 25 EF-Tu.GTP.thr1-tRNA + 5 EF-Tu.GTP.thr2-tRNA + 10 EF-Tu.GTP.trpT-tRNA + 35 EF-Tu.GTP.tyr1-tRNA + 45 EF-Tu.GTP.val1-tRNA + 20 EF-Tu.GTP.val2-tRNA + 15 EF-Tu.GTP.val3-tRNA + 4875 mg2 + rib_ini_b2023_5 → rib_70_elo1_b2023_5_cplx | several | - | - | -
tl_elo_b2023_5_rib2 | 970 H2O + rib_70_elo1_b2023_5_cplx → 970 EF-G.GDP + 970 EF-Tu.GDP + 55 ala1_tRNA + 30 ala2_tRNA + 40 arg1_tRNA + 5 argX_tRNA + 50 asn1_tRNA + 60 asp1_tRNA + 20 cysT_tRNA + 5 fmet_tRNA + 25 gln1_tRNA + 20 gln2_tRNA + 50 glu1_tRNA + 75 gly1_tRNA + 15 glyU_tRNA + 1940 H+ + 20 hisR_tRNA + 40 ile1_tRNA + 65 leu1_tRNA + 15 leu2_tRNA + 10 leuU_tRNA + 10 leuZ_tRNA + 40 lys1_tRNA + 25 met1_tRNA + 4875 mg2 + 50 phe1_tRNA + 1940 Phosphate + 40 pro1_tRNA + 10 proL_tRNA + 10 proM_tRNA + rib_70_elo2_b2023_5_cplx + 10 ser2_tRNA + 5 ser3_tRNA + 20 serV_tRNA + 25 thr1_tRNA + 5 thr2_tRNA + 10 trpT_tRNA + 35 tyr1_tRNA + 45 val1_tRNA + 20 val2_tRNA + 15 val3_tRNA | several | - | - | -
tl_elo_b2024_14_rib1 | 3416 EF-G.GTP + 252 EF-Tu.GTP.ala1-tRNA + 98 EF-Tu.GTP.ala2-tRNA + 154 EF-Tu.GTP.arg1-tRNA + 14 EF-Tu.GTP.argU-tRNA + 14 EF-Tu.GTP.argX-tRNA + 84 EF-Tu.GTP.asn1-tRNA + 252 EF-Tu.GTP.asp1-tRNA + 42 EF-Tu.GTP.cysT-tRNA + 112 EF-Tu.GTP.gln1-tRNA + 84 EF-Tu.GTP.gln2-tRNA + 182 EF-Tu.GTP.glu1-tRNA + 378 EF-Tu.GTP.gly1-tRNA + 14 EF-Tu.GTP.glyU-tRNA + 42 EF-Tu.GTP.hisR-tRNA + 140 EF-Tu.GTP.ile1-tRNA + 14 EF-Tu.GTP.ile2-tRNA + 238 EF-Tu.GTP.leu1-tRNA + 14 EF-Tu.GTP.leu2-tRNA + 14 EF-Tu.GTP.leuU-tRNA + 84 EF-Tu.GTP.leuZ-tRNA + 140 EF-Tu.GTP.lys1-tRNA + 14 EF-Tu.GTP.met1-tRNA + 56 EF-Tu.GTP.phe1-tRNA + 98 EF-Tu.GTP.pro1-tRNA + 14 EF-Tu.GTP.proL-tRNA + 42 EF-Tu.GTP.ser1-tRNA + 28 EF-Tu.GTP.ser2-tRNA + 28 EF-Tu.GTP.ser3-tRNA + 28 EF-Tu.GTP.serT-tRNA + 28 EF-Tu.GTP.serV-tRNA + 84 EF-Tu.GTP.thr1-tRNA + 28 EF-Tu.GTP.thr2-tRNA + 14 EF-Tu.GTP.thr3-tRNA + 42 EF-Tu.GTP.trpT-tRNA + 84 EF-Tu.GTP.tyr1-tRNA + 294 EF-Tu.GTP.val1-tRNA + 84 EF-Tu.GTP.val2-tRNA + 84 EF-Tu.GTP.val3-tRNA + 17080 mg2 + rib_ini_b2024_14 → rib_70_elo1_b2024_14_cplx | several | - | - | -
tl_elo_b2024_14_rib2 | 3402 H2O + rib_70_elo1_b2024_14_cplx → 3402 EF-G.GDP + 3402 EF-Tu.GDP + 238 ala1_tRNA + 98 ala2_tRNA + 154 arg1_tRNA + 14 argU_tRNA + 14 argX_tRNA + 84 asn1_tRNA + 252 asp1_tRNA + 42 cysT_tRNA + 14 fmet_tRNA + 112 gln1_tRNA + 84 gln2_tRNA + 182 glu1_tRNA + 378 gly1_tRNA + 14 glyU_tRNA + 6804 H+ + 42 hisR_tRNA + 140 ile1_tRNA + 14 ile2_tRNA + 238 leu1_tRNA + 14 leu2_tRNA + 14 leuU_tRNA + 84 leuZ_tRNA + 140 lys1_tRNA + 14 met1_tRNA + 17080 mg2 + 56 phe1_tRNA + 6804 Phosphate + 98 pro1_tRNA + 14 proL_tRNA + rib_70_elo2_b2024_14_cplx + 42 ser1_tRNA + 28 ser2_tRNA + 28 ser3_tRNA + 28 serT_tRNA + 28 serV_tRNA + 84 thr1_tRNA + 28 thr2_tRNA + 14 thr3_tRNA + 42 trpT_tRNA + 84 tyr1_tRNA + 294 val1_tRNA + 84 val2_tRNA + 84 val3_tRNA | several | - | - | -
tl_elo_b2024_1_rib1 | 244 EF-G.GTP + 18 EF-Tu.GTP.ala1-tRNA + 7 EF-Tu.GTP.ala2-tRNA + 11 EF-Tu.GTP.arg1-tRNA + EF-Tu.GTP.argU-tRNA + EF-Tu.GTP.argX-tRNA + 6 EF-Tu.GTP.asn1-tRNA + 18 EF-Tu.GTP.asp1-tRNA + 3 EF-Tu.GTP.cysT-tRNA + 8 EF-Tu.GTP.gln1-tRNA + 6 EF-Tu.GTP.gln2-tRNA + 13 EF-Tu.GTP.glu1-tRNA + 27 EF-Tu.GTP.gly1-tRNA + EF-Tu.GTP.glyU-tRNA + 3 EF-Tu.GTP.hisR-tRNA + 10 EF-Tu.GTP.ile1-tRNA + EF-Tu.GTP.ile2-tRNA + 17 EF-Tu.GTP.leu1-tRNA + EF-Tu.GTP.leu2-tRNA + EF-Tu.GTP.leuU-tRNA + 6 EF-Tu.GTP.leuZ-tRNA + 10 EF-Tu.GTP.lys1-tRNA + EF-Tu.GTP.met1-tRNA + 4 EF-Tu.GTP.phe1-tRNA + 7 EF-Tu.GTP.pro1-tRNA + EF-Tu.GTP.proL-tRNA + 3 EF-Tu.GTP.ser1-tRNA + 2 EF-Tu.GTP.ser2-tRNA + 2 EF-Tu.GTP.ser3-tRNA + 2 EF-Tu.GTP.serT-tRNA + 2 EF-Tu.GTP.serV-tRNA + 6 EF-Tu.GTP.thr1-tRNA + 2 EF-Tu.GTP.thr2-tRNA + EF-Tu.GTP.thr3-tRNA + 3 EF-Tu.GTP.trpT-tRNA + 6 EF-Tu.GTP.tyr1-tRNA + 21 EF-Tu.GTP.val1-tRNA + 6 EF-Tu.GTP.val2-tRNA + 6 EF-Tu.GTP.val3-tRNA + 1220 mg2 + rib_ini_b2024_1 → rib_70_elo1_b2024_1_cplx | several | - | - | -
tl_elo_b2024_1_rib2 | 243 H2O + rib_70_elo1_b2024_1_cplx → 243 EF-G.GDP + 243 EF-Tu.GDP + 17 ala1_tRNA + 7 ala2_tRNA + 11 arg1_tRNA + argU_tRNA + argX_tRNA + 6 asn1_tRNA + 18 asp1_tRNA + 3 cysT_tRNA + fmet_tRNA + 8 gln1_tRNA + 6 gln2_tRNA + 13 glu1_tRNA + 27 gly1_tRNA + glyU_tRNA + 486 H+ + 3 hisR_tRNA + 10 ile1_tRNA + ile2_tRNA + 17 leu1_tRNA + leu2_tRNA + leuU_tRNA + 6 leuZ_tRNA + 10 lys1_tRNA + met1_tRNA + 1220 mg2 + 4 phe1_tRNA + 486 Phosphate + 7 pro1_tRNA + proL_tRNA + rib_70_elo2_b2024_1_cplx + 3 ser1_tRNA + 2 ser2_tRNA + 2 ser3_tRNA + 2 serT_tRNA + 2 serV_tRNA + 6 thr1_tRNA + 2 thr2_tRNA + thr3_tRNA + 3 trpT_tRNA + 6 tyr1_tRNA + 21 val1_tRNA + 6 val2_tRNA + 6 val3_tRNA | several | - | - | -
tl_elo_b2024_7_rib1 | 1708 EF-G.GTP + 126 EF-Tu.GTP.ala1-tRNA + 49 EF-Tu.GTP.ala2-tRNA + 77 EF-Tu.GTP.arg1-tRNA + 7 EF-Tu.GTP.argU-tRNA + 7 EF-Tu.GTP.argX-tRNA + 42 EF-Tu.GTP.asn1-tRNA + 126 EF-Tu.GTP.asp1-tRNA + 21 EF-Tu.GTP.cysT-tRNA + 56 EF-Tu.GTP.gln1-tRNA + 42 EF-Tu.GTP.gln2-tRNA + 91 EF-Tu.GTP.glu1-tRNA + 189 EF-Tu.GTP.gly1-tRNA + 7 EF-Tu.GTP.glyU-tRNA + 21 EF-Tu.GTP.hisR-tRNA + 70 EF-Tu.GTP.ile1-tRNA + 7 EF-Tu.GTP.ile2-tRNA + 119 EF-Tu.GTP.leu1-tRNA + 7 EF-Tu.GTP.leu2-tRNA + 7 EF-Tu.GTP.leuU-tRNA + 42 EF-Tu.GTP.leuZ-tRNA + 70 EF-Tu.GTP.lys1-tRNA + 7 EF-Tu.GTP.met1-tRNA + 28 EF-Tu.GTP.phe1-tRNA + 49 EF-Tu.GTP.pro1-tRNA + 7 EF-Tu.GTP.proL-tRNA + 21 EF-Tu.GTP.ser1-tRNA + 14 EF-Tu.GTP.ser2-tRNA + 14 EF-Tu.GTP.ser3-tRNA + 14 EF-Tu.GTP.serT-tRNA + 14 EF-Tu.GTP.serV-tRNA + 42 EF-Tu.GTP.thr1-tRNA + 14 EF-Tu.GTP.thr2-tRNA + 7 EF-Tu.GTP.thr3-tRNA + 21 EF-Tu.GTP.trpT-tRNA + 42 EF-Tu.GTP.tyr1-tRNA + 147 EF-Tu.GTP.val1-tRNA + 42 EF-Tu.GTP.val2-tRNA + 42 EF-Tu.GTP.val3-tRNA + 8540 mg2 + rib_ini_b2024_7 → rib_70_elo1_b2024_7_cplx | several | - | - | -
tl_elo_b2024_7_rib2 | 1701 H2O + rib_70_elo1_b2024_7_cplx → 1701 EF-G.GDP + 1701 EF-Tu.GDP + 119 ala1_tRNA + 49 ala2_tRNA + 77 arg1_tRNA + 7 argU_tRNA + 7 argX_tRNA + 42 asn1_tRNA + 126 asp1_tRNA + 21 cysT_tRNA + 7 fmet_tRNA + 56 gln1_tRNA + 42 gln2_tRNA + 91 glu1_tRNA + 189 gly1_tRNA + 7 glyU_tRNA + 3402 H+ + 21 hisR_tRNA + 70 ile1_tRNA + 7 ile2_tRNA + 119 leu1_tRNA + 7 leu2_tRNA + 7 leuU_tRNA + 42 leuZ_tRNA + 70 lys1_tRNA + 7 met1_tRNA + 8540 mg2 + 28 phe1_tRNA + 3402 Phosphate + 49 pro1_tRNA + 7 proL_tRNA + rib_70_elo2_b2024_7_cplx + 21 ser1_tRNA + 14 ser2_tRNA + 14 ser3_tRNA + 14 serT_tRNA + 14 serV_tRNA + 42 thr1_tRNA + 14 thr2_tRNA + 7 thr3_tRNA + 21 trpT_tRNA + 42 tyr1_tRNA + 147 val1_tRNA + 42 val2_tRNA + 42 val3_tRNA | several | - | - | -
tl_elo_b2025_15_rib1 | 3855 EF-G.GTP + 255 EF-Tu.GTP.ala1-tRNA + 105 EF-Tu.GTP.ala2-tRNA + 210 EF-Tu.GTP.arg1-tRNA + 15 EF-Tu.GTP.argW-tRNA + 105 EF-Tu.GTP.asn1-tRNA + 315 EF-Tu.GTP.asp1-tRNA + 75 EF-Tu.GTP.cysT-tRNA + 90 EF-Tu.GTP.gln1-tRNA + 75 EF-Tu.GTP.gln2-tRNA + 255 EF-Tu.GTP.glu1-tRNA + 300 EF-Tu.GTP.gly1-tRNA + 15 EF-Tu.GTP.glyT-tRNA + 15 EF-Tu.GTP.glyU-tRNA + 75 EF-Tu.GTP.hisR-tRNA + 285 EF-Tu.GTP.ile1-tRNA + 45 EF-Tu.GTP.ile2-tRNA + 150 EF-Tu.GTP.leu1-tRNA + 90 EF-Tu.GTP.leuU-tRNA + 30 EF-Tu.GTP.leuZ-tRNA + 195 EF-Tu.GTP.lys1-tRNA + 45 EF-Tu.GTP.met1-tRNA + 120 EF-Tu.GTP.phe1-tRNA + 45 EF-Tu.GTP.pro1-tRNA + 15 EF-Tu.GTP.pro2-tRNA + 30 EF-Tu.GTP.proM-tRNA + 75 EF-Tu.GTP.ser1-tRNA + 45 EF-Tu.GTP.ser2-tRNA + 45 EF-Tu.GTP.serV-tRNA + 90 EF-Tu.GTP.thr1-tRNA + 30 EF-Tu.GTP.thr2-tRNA + 15 EF-Tu.GTP.thr3-tRNA + 30 EF-Tu.GTP.thrU-tRNA + 60 EF-Tu.GTP.trpT-tRNA + 105 EF-Tu.GTP.tyr1-tRNA + 300 EF-Tu.GTP.val1-tRNA + 60 EF-Tu.GTP.val2-tRNA + 45 EF-Tu.GTP.val3-tRNA + 19275 mg2 + rib_ini_b2025_15 → rib_70_elo1_b2025_15_cplx | several | - | - | -
tl_elo_b2025_15_rib2 | 3840 H2O + rib_70_elo1_b2025_15_cplx → 3840 EF-G.GDP + 3840 EF-Tu.GDP + 255 ala1_tRNA + 105 ala2_tRNA + 210 arg1_tRNA + 15 argW_tRNA + 105 asn1_tRNA + 315 asp1_tRNA + 60 cysT_tRNA + 15 fmet_tRNA + 90 gln1_tRNA + 75 gln2_tRNA + 255 glu1_tRNA + 300 gly1_tRNA + 15 glyT_tRNA + 15 glyU_tRNA + 7680 H+ + 75 hisR_tRNA + 285 ile1_tRNA + 45 ile2_tRNA + 150 leu1_tRNA + 90 leuU_tRNA + 30 leuZ_tRNA + 195 lys1_tRNA + 45 met1_tRNA + 19275 mg2 + 120 phe1_tRNA + 7680 Phosphate + 45 pro1_tRNA + 15 pro2_tRNA + 30 proM_tRNA + rib_70_elo2_b2025_15_cplx + 75 ser1_tRNA + 45 ser2_tRNA + 45 serV_tRNA + 90 thr1_tRNA + 30 thr2_tRNA + 15 thr3_tRNA + 30 thrU_tRNA + 60 trpT_tRNA + 105 tyr1_tRNA + 300 val1_tRNA + 60 val2_tRNA + 45 val3_tRNA | several | - | - | -
tl_elo_b2025_1_rib1 | 257 EF-G.GTP + 17 EF-Tu.GTP.ala1-tRNA + 7 EF-Tu.GTP.ala2-tRNA + 14 EF-Tu.GTP.arg1-tRNA + EF-Tu.GTP.argW-tRNA + 7 EF-Tu.GTP.asn1-tRNA + 21 EF-Tu.GTP.asp1-tRNA + 5 EF-Tu.GTP.cysT-tRNA + 6 EF-Tu.GTP.gln1-tRNA + 5 EF-Tu.GTP.gln2-tRNA + 17 EF-Tu.GTP.glu1-tRNA + 20 EF-Tu.GTP.gly1-tRNA + EF-Tu.GTP.glyT-tRNA + EF-Tu.GTP.glyU-tRNA + 5 EF-Tu.GTP.hisR-tRNA + 19 EF-Tu.GTP.ile1-tRNA + 3 EF-Tu.GTP.ile2-tRNA + 10 EF-Tu.GTP.leu1-tRNA + 6 EF-Tu.GTP.leuU-tRNA + 2 EF-Tu.GTP.leuZ-tRNA + 13 EF-Tu.GTP.lys1-tRNA + 3 EF-Tu.GTP.met1-tRNA + 8 EF-Tu.GTP.phe1-tRNA + 3 EF-Tu.GTP.pro1-tRNA + EF-Tu.GTP.pro2-tRNA + 2 EF-Tu.GTP.proM-tRNA + 5 EF-Tu.GTP.ser1-tRNA + 3 EF-Tu.GTP.ser2-tRNA + 3 EF-Tu.GTP.serV-tRNA + 6 EF-Tu.GTP.thr1-tRNA + 2 EF-Tu.GTP.thr2-tRNA + EF-Tu.GTP.thr3-tRNA + 2 EF-Tu.GTP.thrU-tRNA + 4 EF-Tu.GTP.trpT-tRNA + 7 EF-Tu.GTP.tyr1-tRNA + 20 EF-Tu.GTP.val1-tRNA + 4 EF-Tu.GTP.val2-tRNA + 3 EF-Tu.GTP.val3-tRNA + 1285 mg2 + rib_ini_b2025_1 → rib_70_elo1_b2025_1_cplx | several | - | - | -
tl_elo_b2025_1_rib2 | 256 H2O + rib_70_elo1_b2025_1_cplx → 256 EF-G.GDP + 256 EF-Tu.GDP + 17 ala1_tRNA + 7 ala2_tRNA + 14 arg1_tRNA + argW_tRNA + 7 asn1_tRNA + 21 asp1_tRNA + 4 cysT_tRNA + fmet_tRNA + 6 gln1_tRNA + 5 gln2_tRNA + 17 glu1_tRNA + 20 gly1_tRNA + glyT_tRNA + glyU_tRNA + 512 H+ + 5 hisR_tRNA + 19 ile1_tRNA + 3 ile2_tRNA + 10 leu1_tRNA + 6 leuU_tRNA + 2 leuZ_tRNA + 13 lys1_tRNA + 3 met1_tRNA + 1285 mg2 + 8 phe1_tRNA + 512 Phosphate + 3 pro1_tRNA + pro2_tRNA + 2 proM_tRNA + rib_70_elo2_b2025_1_cplx + 5 ser1_tRNA + 3 ser2_tRNA + 3 serV_tRNA + 6 thr1_tRNA + 2 thr2_tRNA + thr3_tRNA + 2 thrU_tRNA + 4 trpT_tRNA + 7 tyr1_tRNA + 20 val1_tRNA + 4 val2_tRNA + 3 val3_tRNA | several | - | - | -
tl_elo_b2025_7_rib1 | 1799 EF-G.GTP + 119 EF-Tu.GTP.ala1-tRNA + 49 EF-Tu.GTP.ala2-tRNA + 98 EF-Tu.GTP.arg1-tRNA + 7 EF-Tu.GTP.argW-tRNA + 49 EF-Tu.GTP.asn1-tRNA + 147 EF-Tu.GTP.asp1-tRNA + 35 EF-Tu.GTP.cysT-tRNA + 42 EF-Tu.GTP.gln1-tRNA + 35 EF-Tu.GTP.gln2-tRNA + 119 EF-Tu.GTP.glu1-tRNA + 140 EF-Tu.GTP.gly1-tRNA + 7 EF-Tu.GTP.glyT-tRNA + 7 EF-Tu.GTP.glyU-tRNA + 35 EF-Tu.GTP.hisR-tRNA + 133 EF-Tu.GTP.ile1-tRNA + 21 EF-Tu.GTP.ile2-tRNA + 70 EF-Tu.GTP.leu1-tRNA + 42 EF-Tu.GTP.leuU-tRNA + 14 EF-Tu.GTP.leuZ-tRNA + 91 EF-Tu.GTP.lys1-tRNA + 21 EF-Tu.GTP.met1-tRNA + 56 EF-Tu.GTP.phe1-tRNA + 21 EF-Tu.GTP.pro1-tRNA + 7 EF-Tu.GTP.pro2-tRNA + 14 EF-Tu.GTP.proM-tRNA + 35 EF-Tu.GTP.ser1-tRNA + 21 EF-Tu.GTP.ser2-tRNA + 21 EF-Tu.GTP.serV-tRNA + 42 EF-Tu.GTP.thr1-tRNA + 14 EF-Tu.GTP.thr2-tRNA + 7 EF-Tu.GTP.thr3-tRNA + 14 EF-Tu.GTP.thrU-tRNA + 28 EF-Tu.GTP.trpT-tRNA + 49 EF-Tu.GTP.tyr1-tRNA + 140 EF-Tu.GTP.val1-tRNA + 28 EF-Tu.GTP.val2-tRNA + 21 EF-Tu.GTP.val3-tRNA + 8995 mg2 + rib_ini_b2025_7 → rib_70_elo1_b2025_7_cplx | several | - | - | -
tl_elo_b2025_7_rib2 | 1792 H2O + rib_70_elo1_b2025_7_cplx → 1792 EF-G.GDP + 1792 EF-Tu.GDP + 119 ala1_tRNA + 49 ala2_tRNA + 98 arg1_tRNA + 7 argW_tRNA + 49 asn1_tRNA + 147 asp1_tRNA + 28 cysT_tRNA + 7 fmet_tRNA + 42 gln1_tRNA + 35 gln2_tRNA + 119 glu1_tRNA + 140 gly1_tRNA + 7 glyT_tRNA + 7 glyU_tRNA + 3584 H+ + 35 hisR_tRNA + 133 ile1_tRNA + 21 ile2_tRNA + 70 leu1_tRNA + 42 leuU_tRNA + 14 leuZ_tRNA + 91 lys1_tRNA + 21 met1_tRNA + 8995 mg2 + 56 phe1_tRNA + 3584 Phosphate + 21 pro1_tRNA + 7 pro2_tRNA + 14 proM_tRNA + rib_70_elo2_b2025_7_cplx + 35 ser1_tRNA + 21 ser2_tRNA + 21 serV_tRNA + 42 thr1_tRNA + 14 thr2_tRNA + 7 thr3_tRNA + 14 thrU_tRNA + 28 trpT_tRNA + 49 tyr1_tRNA + 140 val1_tRNA + 28 val2_tRNA + 21 val3_tRNA | several | - | - | -
tl_elo_b2026_11_rib1 | 2222 EF-G.GTP + 88 EF-Tu.GTP.ala1-tRNA + 66 EF-Tu.GTP.ala2-tRNA + 88 EF-Tu.GTP.arg1-tRNA + 11 EF-Tu.GTP.argX-tRNA + 77 EF-Tu.GTP.asn1-tRNA + 132 EF-Tu.GTP.asp1-tRNA + 33 EF-Tu.GTP.cysT-tRNA + 66 EF-Tu.GTP.gln1-tRNA + 55 EF-Tu.GTP.gln2-tRNA + 176 EF-Tu.GTP.glu1-tRNA + 121 EF-Tu.GTP.gly1-tRNA + 11 EF-Tu.GTP.glyT-tRNA + 11 EF-Tu.GTP.glyU-tRNA + 66 EF-Tu.GTP.hisR-tRNA + 55 EF-Tu.GTP.ile1-tRNA + 176 EF-Tu.GTP.leu1-tRNA + 33 EF-Tu.GTP.leu2-tRNA + 44 EF-Tu.GTP.leuU-tRNA + 11 EF-Tu.GTP.leuW-tRNA + 44 EF-Tu.GTP.leuZ-tRNA + 121 EF-Tu.GTP.lys1-tRNA + 44 EF-Tu.GTP.met1-tRNA + 66 EF-Tu.GTP.phe1-tRNA + 55 EF-Tu.GTP.pro1-tRNA + 11 EF-Tu.GTP.proL-tRNA + 22 EF-Tu.GTP.ser1-tRNA + 22 EF-Tu.GTP.ser2-tRNA + 22 EF-Tu.GTP.ser3-tRNA + 55 EF-Tu.GTP.serV-tRNA + 132 EF-Tu.GTP.thr1-tRNA + 11 EF-Tu.GTP.thr2-tRNA + 55 EF-Tu.GTP.thr3-tRNA + 11 EF-Tu.GTP.thrU-tRNA + 33 EF-Tu.GTP.trpT-tRNA + 55 EF-Tu.GTP.tyr1-tRNA + 132 EF-Tu.GTP.val1-tRNA + 11 EF-Tu.GTP.val2-tRNA + 11110 mg2 + rib_ini_b2026_11 → rib_70_elo1_b2026_11_cplx | several | - | - | -
tl_elo_b2026_11_rib2 | 2211 H2O + rib_70_elo1_b2026_11_cplx → 2211 EF-G.GDP + 2211 EF-Tu.GDP + 88 ala1_tRNA + 66 ala2_tRNA + 88 arg1_tRNA + 11 argX_tRNA + 77 asn1_tRNA + 132 asp1_tRNA + 33 cysT_tRNA + 11 fmet_tRNA + 55 gln1_tRNA + 55 gln2_tRNA + 176 glu1_tRNA + 121 gly1_tRNA + 11 glyT_tRNA + 11 glyU_tRNA + 4422 H+ + 66 hisR_tRNA + 55 ile1_tRNA + 176 leu1_tRNA + 33 leu2_tRNA + 44 leuU_tRNA + 11 leuW_tRNA + 44 leuZ_tRNA + 121 lys1_tRNA + 44 met1_tRNA + 11110 mg2 + 66 phe1_tRNA + 4422 Phosphate + 55 pro1_tRNA + 11 proL_tRNA + rib_70_elo2_b2026_11_cplx + 22 ser1_tRNA + 22 ser2_tRNA + 22 ser3_tRNA + 55 serV_tRNA + 132 thr1_tRNA + 11 thr2_tRNA + 55 thr3_tRNA + 11 thrU_tRNA + 33 trpT_tRNA + 55 tyr1_tRNA + 132 val1_tRNA + 11 val2_tRNA | several | - | - | -
tl_elo_b2026_1_rib1 | 202 EF-G.GTP + 8 EF-Tu.GTP.ala1-tRNA + 6 EF-Tu.GTP.ala2-tRNA + 8 EF-Tu.GTP.arg1-tRNA + EF-Tu.GTP.argX-tRNA + 7 EF-Tu.GTP.asn1-tRNA + 12 EF-Tu.GTP.asp1-tRNA + 3 EF-Tu.GTP.cysT-tRNA + 6 EF-Tu.GTP.gln1-tRNA + 5 EF-Tu.GTP.gln2-tRNA + 16 EF-Tu.GTP.glu1-tRNA + 11 EF-Tu.GTP.gly1-tRNA + EF-Tu.GTP.glyT-tRNA + EF-Tu.GTP.glyU-tRNA + 6 EF-Tu.GTP.hisR-tRNA + 5 EF-Tu.GTP.ile1-tRNA + 16 EF-Tu.GTP.leu1-tRNA + 3 EF-Tu.GTP.leu2-tRNA + 4 EF-Tu.GTP.leuU-tRNA + EF-Tu.GTP.leuW-tRNA + 4 EF-Tu.GTP.leuZ-tRNA + 11 EF-Tu.GTP.lys1-tRNA + 4 EF-Tu.GTP.met1-tRNA + 6 EF-Tu.GTP.phe1-tRNA + 5 EF-Tu.GTP.pro1-tRNA + EF-Tu.GTP.proL-tRNA + 2 EF-Tu.GTP.ser1-tRNA + 2 EF-Tu.GTP.ser2-tRNA + 2 EF-Tu.GTP.ser3-tRNA + 5 EF-Tu.GTP.serV-tRNA + 12 EF-Tu.GTP.thr1-tRNA + EF-Tu.GTP.thr2-tRNA + 5 EF-Tu.GTP.thr3-tRNA + EF-Tu.GTP.thrU-tRNA + 3 EF-Tu.GTP.trpT-tRNA + 5 EF-Tu.GTP.tyr1-tRNA + 12 EF-Tu.GTP.val1-tRNA + EF-Tu.GTP.val2-tRNA + 1010 mg2 + rib_ini_b2026_1 → rib_70_elo1_b2026_1_cplx | several | - | - | -
tl_elo_b2026_1_rib2 | 201 H2O + rib_70_elo1_b2026_1_cplx → 201 EF-G.GDP + 201 EF-Tu.GDP + 8 ala1_tRNA + 6 ala2_tRNA + 8 arg1_tRNA + argX_tRNA + 7 asn1_tRNA + 12 asp1_tRNA + 3 cysT_tRNA + fmet_tRNA + 5 gln1_tRNA + 5 gln2_tRNA + 16 glu1_tRNA + 11 gly1_tRNA + glyT_tRNA + glyU_tRNA + 402 H+ + 6 hisR_tRNA + 5 ile1_tRNA + 16 leu1_tRNA + 3 leu2_tRNA + 4 leuU_tRNA + leuW_tRNA + 4 leuZ_tRNA + 11 lys1_tRNA + 4 met1_tRNA + 1010 mg2 + 6 phe1_tRNA + 402 Phosphate + 5 pro1_tRNA + proL_tRNA + rib_70_elo2_b2026_1_cplx + 2 ser1_tRNA + 2 ser2_tRNA + 2 ser3_tRNA + 5 serV_tRNA + 12 thr1_tRNA + thr2_tRNA + 5 thr3_tRNA + thrU_tRNA + 3 trpT_tRNA + 5 tyr1_tRNA + 12 val1_tRNA + val2_tRNA | several | - | - | -
tl_elo_b2026_5_rib1 | 1010 EF-G.GTP + 40 EF-Tu.GTP.ala1-tRNA + 30 EF-Tu.GTP.ala2-tRNA + 40 EF-Tu.GTP.arg1-tRNA + 5 EF-Tu.GTP.argX-tRNA + 35 EF-Tu.GTP.asn1-tRNA + 60 EF-Tu.GTP.asp1-tRNA + 15 EF-Tu.GTP.cysT-tRNA + 30 EF-Tu.GTP.gln1-tRNA + 25 EF-Tu.GTP.gln2-tRNA + 80 EF-Tu.GTP.glu1-tRNA + 55 EF-Tu.GTP.gly1-tRNA + 5 EF-Tu.GTP.glyT-tRNA + 5 EF-Tu.GTP.glyU-tRNA + 30 EF-Tu.GTP.hisR-tRNA + 25 EF-Tu.GTP.ile1-tRNA + 80 EF-Tu.GTP.leu1-tRNA + 15 EF-Tu.GTP.leu2-tRNA + 20 EF-Tu.GTP.leuU-tRNA + 5 EF-Tu.GTP.leuW-tRNA + 20 EF-Tu.GTP.leuZ-tRNA + 55 EF-Tu.GTP.lys1-tRNA + 20 EF-Tu.GTP.met1-tRNA + 30 EF-Tu.GTP.phe1-tRNA + 25 EF-Tu.GTP.pro1-tRNA + 5 EF-Tu.GTP.proL-tRNA + 10 EF-Tu.GTP.ser1-tRNA + 10 EF-Tu.GTP.ser2-tRNA + 10 EF-Tu.GTP.ser3-tRNA + 25 EF-Tu.GTP.serV-tRNA + 60 EF-Tu.GTP.thr1-tRNA + 5 EF-Tu.GTP.thr2-tRNA + 25 EF-Tu.GTP.thr3-tRNA + 5 EF-Tu.GTP.thrU-tRNA + 15 EF-Tu.GTP.trpT-tRNA + 25 EF-Tu.GTP.tyr1-tRNA + 60 EF-Tu.GTP.val1-tRNA + 5 EF-Tu.GTP.val2-tRNA + 5050 mg2 + rib_ini_b2026_5 → rib_70_elo1_b2026_5_cplx | several | - | - | -
tl_elo_b2026_5_rib2 | 1005 H2O + rib_70_elo1_b2026_5_cplx → 1005 EF-G.GDP + 1005 EF-Tu.GDP + 40 ala1_tRNA + 30 ala2_tRNA + 40 arg1_tRNA + 5 argX_tRNA + 35 asn1_tRNA + 60 asp1_tRNA + 15 cysT_tRNA + 5 fmet_tRNA + 25 gln1_tRNA + 25 gln2_tRNA + 80 glu1_tRNA + 55 gly1_tRNA + 5 glyT_tRNA + 5 glyU_tRNA + 2010 H+ + 30 hisR_tRNA + 25 ile1_tRNA + 80 leu1_tRNA + 15 leu2_tRNA + 20 leuU_tRNA + 5 leuW_tRNA + 20 leuZ_tRNA + 55 lys1_tRNA + 20 met1_tRNA + 5050 mg2 + 30 phe1_tRNA + 2010 Phosphate + 25 pro1_tRNA + 5 proL_tRNA + rib_70_elo2_b2026_5_cplx + 10 ser1_tRNA + 10 ser2_tRNA + 10 ser3_tRNA + 25 serV_tRNA + 60 thr1_tRNA + 5 thr2_tRNA + 25 thr3_tRNA + 5 thrU_tRNA + 15 trpT_tRNA + 25 tyr1_tRNA + 60 val1_tRNA + 5 val2_tRNA | several | - | - | -
tl_elo_b2029_13_rib1 | 6071 EF-G.GTP + 520 EF-Tu.GTP.ala1-tRNA + 143 EF-Tu.GTP.ala2-tRNA + 260 EF-Tu.GTP.arg1-tRNA + 260 EF-Tu.GTP.asn1-tRNA + 351 EF-Tu.GTP.asp1-tRNA + 26 EF-Tu.GTP.cysT-tRNA + 234 EF-Tu.GTP.gln1-tRNA + 39 EF-Tu.GTP.gln2-tRNA + 442 EF-Tu.GTP.glu1-tRNA + 494 EF-Tu.GTP.gly1-tRNA + 26 EF-Tu.GTP.glyT-tRNA + 13 EF-Tu.GTP.glyU-tRNA + 52 EF-Tu.GTP.hisR-tRNA + 455 EF-Tu.GTP.ile1-tRNA + 364 EF-Tu.GTP.leu1-tRNA + 26 EF-Tu.GTP.leu2-tRNA + 117 EF-Tu.GTP.leuU-tRNA + 13 EF-Tu.GTP.leuZ-tRNA + 364 EF-Tu.GTP.lys1-tRNA + 78 EF-Tu.GTP.met1-tRNA + 221 EF-Tu.GTP.phe1-tRNA + 78 EF-Tu.GTP.pro1-tRNA + 65 EF-Tu.GTP.pro2-tRNA + 65 EF-Tu.GTP.proM-tRNA + 52 EF-Tu.GTP.ser1-tRNA + 169 EF-Tu.GTP.ser2-tRNA + 13 EF-Tu.GTP.ser3-tRNA + 13 EF-Tu.GTP.serT-tRNA + 78 EF-Tu.GTP.serV-tRNA + 208 EF-Tu.GTP.thr1-tRNA + 26 EF-Tu.GTP.thr2-tRNA + 52 EF-Tu.GTP.thr3-tRNA + 52 EF-Tu.GTP.trpT-tRNA + 325 EF-Tu.GTP.tyr1-tRNA + 156 EF-Tu.GTP.val1-tRNA + 52 EF-Tu.GTP.val2-tRNA + 169 EF-Tu.GTP.val3-tRNA + 30355 mg2 + rib_ini_b2029_13 → rib_70_elo1_b2029_13_cplx | several | - | - | -
tl_elo_b2029_13_rib2 | 6058 H2O + rib_70_elo1_b2029_13_cplx → 6058 EF-G.GDP + 6058 EF-Tu.GDP + 520 ala1_tRNA + 143 ala2_tRNA + 260 arg1_tRNA + 260 asn1_tRNA + 338 asp1_tRNA + 26 cysT_tRNA + 13 fmet_tRNA + 234 gln1_tRNA + 39 gln2_tRNA + 442 glu1_tRNA + 494 gly1_tRNA + 26 glyT_tRNA + 13 glyU_tRNA + 12116 H+ + 52 hisR_tRNA + 455 ile1_tRNA + 364 leu1_tRNA + 26 leu2_tRNA + 117 leuU_tRNA + 13 leuZ_tRNA + 364 lys1_tRNA + 78 met1_tRNA + 30355 mg2 + 221 phe1_tRNA + 12116 Phosphate + 78 pro1_tRNA + 65 pro2_tRNA + 65 proM_tRNA + rib_70_elo2_b2029_13_cplx + 52 ser1_tRNA + 169 ser2_tRNA + 13 ser3_tRNA + 13 serT_tRNA + 78 serV_tRNA + 208 thr1_tRNA + 26 thr2_tRNA + 52 thr3_tRNA + 52 trpT_tRNA + 325 tyr1_tRNA + 156 val1_tRNA + 52 val2_tRNA + 169 val3_tRNA | several | - | - | -
tl_elo_b2029_1_rib1 | 467 EF-G.GTP + 40 EF-Tu.GTP.ala1-tRNA + 11 EF-Tu.GTP.ala2-tRNA + 20 EF-Tu.GTP.arg1-tRNA + 20 EF-Tu.GTP.asn1-tRNA + 27 EF-Tu.GTP.asp1-tRNA + 2 EF-Tu.GTP.cysT-tRNA + 18 EF-Tu.GTP.gln1-tRNA + 3 EF-Tu.GTP.gln2-tRNA + 34 EF-Tu.GTP.glu1-tRNA + 38 EF-Tu.GTP.gly1-tRNA + 2 EF-Tu.GTP.glyT-tRNA + EF-Tu.GTP.glyU-tRNA + 4 EF-Tu.GTP.hisR-tRNA + 35 EF-Tu.GTP.ile1-tRNA + 28 EF-Tu.GTP.leu1-tRNA + 2 EF-Tu.GTP.leu2-tRNA + 9 EF-Tu.GTP.leuU-tRNA + EF-Tu.GTP.leuZ-tRNA + 28 EF-Tu.GTP.lys1-tRNA + 6 EF-Tu.GTP.met1-tRNA + 17 EF-Tu.GTP.phe1-tRNA + 6 EF-Tu.GTP.pro1-tRNA + 5 EF-Tu.GTP.pro2-tRNA + 5 EF-Tu.GTP.proM-tRNA + 4 EF-Tu.GTP.ser1-tRNA + 13 EF-Tu.GTP.ser2-tRNA + EF-Tu.GTP.ser3-tRNA + EF-Tu.GTP.serT-tRNA + 6 EF-Tu.GTP.serV-tRNA + 16 EF-Tu.GTP.thr1-tRNA + 2 EF-Tu.GTP.thr2-tRNA + 4 EF-Tu.GTP.thr3-tRNA + 4 EF-Tu.GTP.trpT-tRNA + 25 EF-Tu.GTP.tyr1-tRNA + 12 EF-Tu.GTP.val1-tRNA + 4 EF-Tu.GTP.val2-tRNA + 13 EF-Tu.GTP.val3-tRNA + 2335 mg2 + rib_ini_b2029_1 → rib_70_elo1_b2029_1_cplx | several | - | - | -
tl_elo_b2029_1_rib2 | 466 H2O + rib_70_elo1_b2029_1_cplx → 466 EF-G.GDP + 466 EF-Tu.GDP + 40 ala1_tRNA + 11 ala2_tRNA + 20 arg1_tRNA + 20 asn1_tRNA + 26 asp1_tRNA + 2 cysT_tRNA + fmet_tRNA + 18 gln1_tRNA + 3 gln2_tRNA + 34 glu1_tRNA + 38 gly1_tRNA + 2 glyT_tRNA + glyU_tRNA + 932 H+ + 4 hisR_tRNA + 35 ile1_tRNA + 28 leu1_tRNA + 2 leu2_tRNA + 9 leuU_tRNA + leuZ_tRNA + 28 lys1_tRNA + 6 met1_tRNA + 2335 mg2 + 17 phe1_tRNA + 932 Phosphate + 6 pro1_tRNA + 5 pro2_tRNA + 5 proM_tRNA + rib_70_elo2_b2029_1_cplx + 4 ser1_tRNA + 13 ser2_tRNA + ser3_tRNA + serT_tRNA + 6 serV_tRNA + 16 thr1_tRNA + 2 thr2_tRNA + 4 thr3_tRNA + 4 trpT_tRNA + 25 tyr1_tRNA + 12 val1_tRNA + 4 val2_tRNA + 13 val3_tRNA | several | - | - | -
tl_elo_b2029_27_rib1 | 12609 EF-G.GTP + 1080 EF-Tu.GTP.ala1-tRNA + 297 EF-Tu.GTP.ala2-tRNA + 540 EF-Tu.GTP.arg1-tRNA + 540 EF-Tu.GTP.asn1-tRNA + 729 EF-Tu.GTP.asp1-tRNA + 54 EF-Tu.GTP.cysT-tRNA + 486 EF-Tu.GTP.gln1-tRNA + 81 EF-Tu.GTP.gln2-tRNA + 918 EF-Tu.GTP.glu1-tRNA + 1026 EF-Tu.GTP.gly1-tRNA + 54 EF-Tu.GTP.glyT-tRNA + 27 EF-Tu.GTP.glyU-tRNA + 108 EF-Tu.GTP.hisR-tRNA + 945 EF-Tu.GTP.ile1-tRNA + 756 EF-Tu.GTP.leu1-tRNA + 54 EF-Tu.GTP.leu2-tRNA + 243 EF-Tu.GTP.leuU-tRNA + 27 EF-Tu.GTP.leuZ-tRNA + 756 EF-Tu.GTP.lys1-tRNA + 162 EF-Tu.GTP.met1-tRNA + 459 EF-Tu.GTP.phe1-tRNA + 162 EF-Tu.GTP.pro1-tRNA + 135 EF-Tu.GTP.pro2-tRNA + 135 EF-Tu.GTP.proM-tRNA + 108 EF-Tu.GTP.ser1-tRNA + 351 EF-Tu.GTP.ser2-tRNA + 27 EF-Tu.GTP.ser3-tRNA + 27 EF-Tu.GTP.serT-tRNA + 162 EF-Tu.GTP.serV-tRNA + 432 EF-Tu.GTP.thr1-tRNA + 54 EF-Tu.GTP.thr2-tRNA + 108 EF-Tu.GTP.thr3-tRNA + 108 EF-Tu.GTP.trpT-tRNA + 675 EF-Tu.GTP.tyr1-tRNA + 324 EF-Tu.GTP.val1-tRNA + 108 EF-Tu.GTP.val2-tRNA + 351 EF-Tu.GTP.val3-tRNA + 63045 mg2 + rib_ini_b2029_27 → rib_70_elo1_b2029_27_cplx | several | - | - | -
tl_elo_b2029_27_rib2 | 12582 H2O + rib_70_elo1_b2029_27_cplx → 12582 EF-G.GDP + 12582 EF-Tu.GDP + 1080 ala1_tRNA + 297 ala2_tRNA + 540 arg1_tRNA + 540 asn1_tRNA + 702 asp1_tRNA + 54 cysT_tRNA + 27 fmet_tRNA + 486 gln1_tRNA + 81 gln2_tRNA + 918 glu1_tRNA + 1026 gly1_tRNA + 54 glyT_tRNA + 27 glyU_tRNA + 25164 H+ + 108 hisR_tRNA + 945 ile1_tRNA + 756 leu1_tRNA + 54 leu2_tRNA + 243 leuU_tRNA + 27 leuZ_tRNA + 756 lys1_tRNA + 162 met1_tRNA + 63045 mg2 + 459 phe1_tRNA + 25164 Phosphate + 162 pro1_tRNA + 135 pro2_tRNA + 135 proM_tRNA + rib_70_elo2_b2029_27_cplx + 108 ser1_tRNA + 351 ser2_tRNA + 27 ser3_tRNA + 27 serT_tRNA + 162 serV_tRNA + 432 thr1_tRNA + 54 thr2_tRNA + 108 thr3_tRNA + 108 trpT_tRNA + 675 tyr1_tRNA + 324 val1_tRNA + 108 val2_tRNA + 351 val3_tRNA | several | - | - | -
tl_elo_b2114_19_rib1 | 12844 EF-G.GTP + 817 EF-Tu.GTP.ala1-tRNA + 304 EF-Tu.GTP.ala2-tRNA + 608 EF-Tu.GTP.arg1-tRNA + 19 EF-Tu.GTP.argW-tRNA + 551 EF-Tu.GTP.asn1-tRNA + 855 EF-Tu.GTP.asp1-tRNA + 152 EF-Tu.GTP.cysT-tRNA + 456 EF-Tu.GTP.gln1-tRNA + 76 EF-Tu.GTP.gln2-tRNA + 836 EF-Tu.GTP.glu1-tRNA + 855 EF-Tu.GTP.gly1-tRNA + 19 EF-Tu.GTP.glyU-tRNA + 304 EF-Tu.GTP.hisR-tRNA + 684 EF-Tu.GTP.ile1-tRNA + 855 EF-Tu.GTP.leu1-tRNA + 76 EF-Tu.GTP.leu2-tRNA + 133 EF-Tu.GTP.leuU-tRNA + 19 EF-Tu.GTP.leuW-tRNA + 760 EF-Tu.GTP.lys1-tRNA + 380 EF-Tu.GTP.met1-tRNA + 703 EF-Tu.GTP.phe1-tRNA + 513 EF-Tu.GTP.pro1-tRNA + 57 EF-Tu.GTP.pro2-tRNA + 19 EF-Tu.GTP.proL-tRNA + 19 EF-Tu.GTP.proM-tRNA + 133 EF-Tu.GTP.ser1-tRNA + 247 EF-Tu.GTP.ser2-tRNA + 57 EF-Tu.GTP.ser3-tRNA + 57 EF-Tu.GTP.serT-tRNA + 285 EF-Tu.GTP.serV-tRNA + 266 EF-Tu.GTP.thr1-tRNA + 133 EF-Tu.GTP.thr2-tRNA + 114 EF-Tu.GTP.thr3-tRNA + 19 EF-Tu.GTP.thrU-tRNA + 209 EF-Tu.GTP.trpT-tRNA + 456 EF-Tu.GTP.tyr1-tRNA + 475 EF-Tu.GTP.val1-tRNA + 152 EF-Tu.GTP.val2-tRNA + 171 EF-Tu.GTP.val3-tRNA + 64220 mg2 + rib_ini_b2114_19 → rib_70_elo1_b2114_19_cplx | several | - | - | -
tl_elo_b2114_19_rib2 | 12825 H2O + rib_70_elo1_b2114_19_cplx → 12825 EF-G.GDP + 12825 EF-Tu.GDP + 817 ala1_tRNA + 304 ala2_tRNA + 608 arg1_tRNA + 19 argW_tRNA + 551 asn1_tRNA + 855 asp1_tRNA + 152 cysT_tRNA + 19 fmet_tRNA + 456 gln1_tRNA + 76 gln2_tRNA + 836 glu1_tRNA + 855 gly1_tRNA + 19 glyU_tRNA + 25650 H+ + 304 hisR_tRNA + 684 ile1_tRNA + 855 leu1_tRNA + 76 leu2_tRNA + 133 leuU_tRNA + 19 leuW_tRNA + 741 lys1_tRNA + 380 met1_tRNA + 64220 mg2 + 703 phe1_tRNA + 25650 Phosphate + 513 pro1_tRNA + 57 pro2_tRNA + 19 proL_tRNA + 19 proM_tRNA + rib_70_elo2_b2114_19_cplx + 133 ser1_tRNA + 247 ser2_tRNA + 57 ser3_tRNA + 57 serT_tRNA + 285 serV_tRNA + 266 thr1_tRNA + 133 thr2_tRNA + 114 thr3_tRNA + 19 thrU_tRNA + 209 trpT_tRNA + 456 tyr1_tRNA + 475 val1_tRNA + 152 val2_tRNA + 171 val3_tRNA | several | - | - | -
tl_elo_b2114_1_rib1 | 676 EF-G.GTP + 43 EF-Tu.GTP.ala1-tRNA + 16 EF-Tu.GTP.ala2-tRNA + 32 EF-Tu.GTP.arg1-tRNA + EF-Tu.GTP.argW-tRNA + 29 EF-Tu.GTP.asn1-tRNA + 45 EF-Tu.GTP.asp1-tRNA + 8 EF-Tu.GTP.cysT-tRNA + 24 EF-Tu.GTP.gln1-tRNA + 4 EF-Tu.GTP.gln2-tRNA + 44 EF-Tu.GTP.glu1-tRNA + 45 EF-Tu.GTP.gly1-tRNA + EF-Tu.GTP.glyU-tRNA + 16 EF-Tu.GTP.hisR-tRNA + 36 EF-Tu.GTP.ile1-tRNA + 45 EF-Tu.GTP.leu1-tRNA + 4 EF-Tu.GTP.leu2-tRNA + 7 EF-Tu.GTP.leuU-tRNA + EF-Tu.GTP.leuW-tRNA + 40 EF-Tu.GTP.lys1-tRNA + 20 EF-Tu.GTP.met1-tRNA + 37 EF-Tu.GTP.phe1-tRNA + 27 EF-Tu.GTP.pro1-tRNA + 3 EF-Tu.GTP.pro2-tRNA + EF-Tu.GTP.proL-tRNA + EF-Tu.GTP.proM-tRNA + 7 EF-Tu.GTP.ser1-tRNA + 13 EF-Tu.GTP.ser2-tRNA + 3 EF-Tu.GTP.ser3-tRNA + 3 EF-Tu.GTP.serT-tRNA + 15 EF-Tu.GTP.serV-tRNA + 14 EF-Tu.GTP.thr1-tRNA + 7 EF-Tu.GTP.thr2-tRNA + 6 EF-Tu.GTP.thr3-tRNA + EF-Tu.GTP.thrU-tRNA + 11 EF-Tu.GTP.trpT-tRNA + 24 EF-Tu.GTP.tyr1-tRNA + 25 EF-Tu.GTP.val1-tRNA + 8 EF-Tu.GTP.val2-tRNA + 9 EF-Tu.GTP.val3-tRNA + 3380 mg2 + rib_ini_b2114_1 → rib_70_elo1_b2114_1_cplx | several | - | - | -
tl_elo_b2114_1_rib2 | 675 H2O + rib_70_elo1_b2114_1_cplx → 675 EF-G.GDP + 675 EF-Tu.GDP + 43 ala1_tRNA + 16 ala2_tRNA + 32 arg1_tRNA + argW_tRNA + 29 asn1_tRNA + 45 asp1_tRNA + 8 cysT_tRNA + fmet_tRNA + 24 gln1_tRNA + 4 gln2_tRNA + 44 glu1_tRNA + 45 gly1_tRNA + glyU_tRNA + 1350 H+ + 16 hisR_tRNA + 36 ile1_tRNA + 45 leu1_tRNA + 4 leu2_tRNA + 7 leuU_tRNA + leuW_tRNA + 39 lys1_tRNA + 20 met1_tRNA + 3380 mg2 + 37 phe1_tRNA + 1350 Phosphate + 27 pro1_tRNA + 3 pro2_tRNA + proL_tRNA + proM_tRNA + rib_70_elo2_b2114_1_cplx + 7 ser1_tRNA + 13 ser2_tRNA + 3 ser3_tRNA + 3 serT_tRNA + 15 serV_tRNA + 14 thr1_tRNA + 7 thr2_tRNA + 6 thr3_tRNA + thrU_tRNA + 11 trpT_tRNA + 24 tyr1_tRNA + 25 val1_tRNA + 8 val2_tRNA + 9 val3_tRNA | several | - | - | -
tl_elo_b2114_39_rib1 | 26364 EF-G.GTP + 1677 EF-Tu.GTP.ala1-tRNA + 624 EF-Tu.GTP.ala2-tRNA + 1248 EF-Tu.GTP.arg1-tRNA + 39 EF-Tu.GTP.argW-tRNA + 1131 EF-Tu.GTP.asn1-tRNA + 1755 EF-Tu.GTP.asp1-tRNA + 312 EF-Tu.GTP.cysT-tRNA + 936 EF-Tu.GTP.gln1-tRNA + 156 EF-Tu.GTP.gln2-tRNA + 1716 EF-Tu.GTP.glu1-tRNA + 1755 EF-Tu.GTP.gly1-tRNA + 39 EF-Tu.GTP.glyU-tRNA + 624 EF-Tu.GTP.hisR-tRNA + 1404 EF-Tu.GTP.ile1-tRNA + 1755 EF-Tu.GTP.leu1-tRNA + 156 EF-Tu.GTP.leu2-tRNA + 273 EF-Tu.GTP.leuU-tRNA + 39 EF-Tu.GTP.leuW-tRNA + 1560 EF-Tu.GTP.lys1-tRNA + 780 EF-Tu.GTP.met1-tRNA + 1443 EF-Tu.GTP.phe1-tRNA + 1053 EF-Tu.GTP.pro1-tRNA + 117 EF-Tu.GTP.pro2-tRNA + 39 EF-Tu.GTP.proL-tRNA + 39 EF-Tu.GTP.proM-tRNA + 273 EF-Tu.GTP.ser1-tRNA + 507 EF-Tu.GTP.ser2-tRNA + 117 EF-Tu.GTP.ser3-tRNA + 117 EF-Tu.GTP.serT-tRNA + 585 EF-Tu.GTP.serV-tRNA + 546 EF-Tu.GTP.thr1-tRNA + 273 EF-Tu.GTP.thr2-tRNA + 234 EF-Tu.GTP.thr3-tRNA + 39 EF-Tu.GTP.thrU-tRNA + 429 EF-Tu.GTP.trpT-tRNA + 936 EF-Tu.GTP.tyr1-tRNA + 975 EF-Tu.GTP.val1-tRNA + 312 EF-Tu.GTP.val2-tRNA + 351 EF-Tu.GTP.val3-tRNA + 131820 mg2 + rib_ini_b2114_39 → rib_70_elo1_b2114_39_cplx | several | - | - | -
tl_elo_b2114_39_rib2 | 26325 H2O + rib_70_elo1_b2114_39_cplx → 26325 EF-G.GDP + 26325 EF-Tu.GDP + 1677 ala1_tRNA + 624 ala2_tRNA + 1248 arg1_tRNA + 39 argW_tRNA + 1131 asn1_tRNA + 1755 asp1_tRNA + 312 cysT_tRNA + 39 fmet_tRNA + 936 gln1_tRNA + 156 gln2_tRNA + 1716 glu1_tRNA + 1755 gly1_tRNA + 39 glyU_tRNA + 52650 H+ + 624 hisR_tRNA + 1404 ile1_tRNA + 1755 leu1_tRNA + 156 leu2_tRNA + 273 leuU_tRNA + 39 leuW_tRNA + 1521 lys1_tRNA + 780 met1_tRNA + 131820 mg2 + 1443 phe1_tRNA + 52650 Phosphate + 1053 pro1_tRNA + 117 pro2_tRNA + 39 proL_tRNA + 39 proM_tRNA + rib_70_elo2_b2114_39_cplx + 273 ser1_tRNA + 507 ser2_tRNA + 117 ser3_tRNA + 117 serT_tRNA + 585 serV_tRNA + 546 thr1_tRNA + 273 thr2_tRNA + 234 thr3_tRNA + 39 thrU_tRNA + 429 trpT_tRNA + 936 tyr1_tRNA + 975 val1_tRNA + 312 val2_tRNA + 351 val3_tRNA | several | - | - | -